Bacteroides_stercoris (ChildrenGutMicrobialGEMs): Fructose and mannose metabolism
Organism: Bacteroides stercoris
8 reactions.

1. GDP-L-fucose:NADP+ 4-oxidoreductase (3,5-epimerizing) (rxn03962), EC 1.1.1.271
   NADP + GDP-L-fucose ⇌ H+ + NADPH + GDP-4-dehydro-D-rhamnose  (cyrosol)

2. GDP-D-mannose:NAD+ 6-oxidoreductase (rxn00638), EC 1.1.1.132
   H2O + 2 NAD + GDP-mannose ⇌ 3 H+ + 2 NADH + GDP-D-mannuronate  (cyrosol)

3. D-Fructose 1-phosphate D-glyceraldehyde-3-phosphate-lyase (rxn01870), EC 4.1.2.13
   D-fructose-1-phosphate ⇌ Glycerone-phosphate + D-Glyceraldehyde  (cyrosol)

4. L-Rhamnulose-1-phosphate lactaldehyde-lyase (rxn01621), EC 4.1.2.19
   L-Rhamnulose 1-phosphate ⇌ Glycerone-phosphate + L-Lactaldehyde  (cyrosol)

5. GDPmannose 4,6-hydro-lyase (rxn00642), EC 4.2.1.47
   GDP-mannose → H2O + GDP-4-dehydro-D-rhamnose  (cyrosol)

6. L-Rhamnose ketol-isomerase (rxn01761), EC 5.3.1.14
   L-Rhamnose ⇌ L-Rhamnulose  (cyrosol)

7. ATP:L-rhamnulose 1-phosphotransferase (rxn02161), EC 2.7.1.5
   ATP + L-Rhamnulose ⇌ ADP + L-Rhamnulose 1-phosphate  (cyrosol)

8. D-Mannose 6-phosphate 1,6-phosphomutase (rxn01329), EC 5.4.2.8
   D-mannose-6-phosphate ⇌ D-Mannose1-phosphate  (cyrosol)